One subsystem of Acinetobacter baumannii ATCC 17978 SEED model (ModelSEED/ProjectNotebooks), a genome-scale metabolic model of Acinetobacter baumannii ATCC 17978: 13 reactions and 13 genes.

1. ADPribose ribophosphohydrolase, EC 3.6.1.13
   H2O + ADPribose -> AMP + ribose-5-phosphate  (cytosol)
   Genes: peg.264

2. ATP:nicotinamide-nucleotide adenylyltransferase, EC 2.7.7.1
   ATP + Nicotinamide ribonucleotide <-> NAD + PPi  (cytosol)
   Genes: peg.2650

3. N-Formyl-L-kynurenine amidohydrolase, EC 3.5.1.9
   H2O + N-Formylkynurenine <-> Formate + H+ + L-Kynurenine  (cytosol)
   Genes: peg.2046

4. 3-Hydroxy-L-kynurenine hydrolase, EC 3.7.1.3
   H2O + 3-Hydroxy-L-kynurenine -> L-Alanine + H+ + 3-Hydroxyanthranilate  (cytosol)
   Genes: peg.2048

5. Deamino-NAD+:ammonia ligase (AMP-forming), EC 6.3.1.5
   ATP + NH3 + Deamido-NAD -> NAD + PPi + AMP  (cytosol)
   Genes: peg.880 and peg.881

6. L-aspartate oxidase, EC 1.4.3.16
   O2 + L-Aspartate -> H2O2 + H+ + Iminoaspartate  (cytosol)
   Genes: peg.2630

7. quinolinate synthase, EC 2.5.1.72
   Glycerone-phosphate + Iminoaspartate -> 2 H2O + Phosphate + H+ + Quinolinate  (cytosol)
   Genes: peg.741

8. Nicotinate-nucleotide:pyrophosphate phosphoribosyltransferase, EC 2.4.2.19
   2 H+ + PRPP + Quinolinate -> CO2 + PPi + Nicotinate ribonucleotide  (cytosol)
   Genes: peg.70

9. Nicotinate D-ribonucleotide:pyrophosphate phosphoribosyltransferase, EC 2.4.2.11
   PPi + Nicotinate ribonucleotide <-> H+ + PRPP + Niacin  (cytosol)
   Genes: peg.3486

10. Nicotinamide-nucleotide:pyrophosphate, EC 2.4.2.12
   PPi + Nicotinamide ribonucleotide <-> H+ + PRPP + Nicotinamide  (cytosol)
   Genes: peg.1871

11. Nicotinamide amidohydrolase, EC 3.5.1.19
   H2O + Nicotinamide -> NH3 + Niacin  (cytosol)
   Genes: peg.3529

12. ATP:NAD+ 2'-phosphotransferase, EC 2.7.1.23
   ATP + NAD <-> NADP + ADP  (cytosol)
   Genes: peg.2393

13. Deamido-NAD+:L-glutamine amido-ligase (AMP-forming), EC 6.3.5.1
   H2O + ATP + L-Glutamine + Deamido-NAD -> NAD + PPi + AMP + L-Glutamate  (cytosol)
   Genes: peg.880 and peg.881

Genes: peg.264, peg.741, peg.2650, peg.3529, peg.3486, peg.2046, peg.2048, peg.70, peg.880, peg.881, peg.2630, peg.2393, peg.1871

Subsystem: NAD and NADP cofactor biosynthesis global